Transport [c, mm] in Saccharomyces cerevisiae S288C
Subsystem of Model Exported from COBRA Toolbox (hongzhonglu/yeast_GEM_multi_omics_analysis), a genome-scale metabolic model of Saccharomyces cerevisiae S288C. It holds 14 reactions.

1. H2O transport, cytoplasm-mitochondrial membrane
   H2O (s_0803) <=> H2O (s_3226)  (cytoplasm)

2. carbon dioxide transport, cytoplasm-mitochondrial membrane
   carbon dioxide (s_0456) <=> carbon dioxide (s_3129)  (cytoplasm)

3. palmitoleoyl-CoA transport, cytoplasm-mitochondrial membrane
   palmitoleoyl-CoA(4-) (s_2877) <=> palmitoleoyl-CoA(4-) (s_3320)  (cytoplasm)

4. oleoyl-CoA transport, cytoplasm-mitochondrial membrane
   oleoyl-CoA (s_1262) <=> oleoyl-CoA (s_3322)  (cytoplasm)

5. diglyceride (1-16:0, 2-16:1) transport, mitochondrial membrane-cytoplasm
   diglyceride (1-16:0, 2-16:1) (s_3521) <=> diglyceride (1-16:0, 2-16:1) (s_3497)  (cytoplasm)

6. diglyceride (1-16:1, 2-16:1) transport, mitochondrial membrane-cytoplasm
   diglyceride (1-16:1, 2-16:1) (s_3522) <=> diglyceride (1-16:1, 2-16:1) (s_3500)  (cytoplasm)

7. diglyceride (1-18:0, 2-16:1) transport, mitochondrial membrane-cytoplasm
   diglyceride (1-18:0, 2-16:1) (s_3523) <=> diglyceride (1-18:0, 2-16:1) (s_3502)  (cytoplasm)

8. diglyceride (1-18:1, 2-16:1) transport, mitochondrial membrane-cytoplasm
   diglyceride (1-18:1, 2-16:1) (s_3524) <=> diglyceride (1-18:1, 2-16:1) (s_3504)  (cytoplasm)

9. diglyceride (1-16:0, 2-18:1) transport, mitochondrial membrane-cytoplasm
   diglyceride (1-16:0, 2-18:1) (s_3525) <=> diglyceride (1-16:0, 2-18:1) (s_3506)  (cytoplasm)

10. diglyceride (1-16:1, 2-18:1) transport, mitochondrial membrane-cytoplasm
   diglyceride (1-16:1, 2-18:1) (s_3526) <=> diglyceride (1-16:1, 2-18:1) (s_3508)  (cytoplasm)

11. palmitate transport, mitochondrial membrane-cytoplasm
   palmitate (s_3271) <=> palmitate (s_1286)  (cytoplasm)

12. stearate transport, mitochondrial membrane-cytoplasm
   stearate (s_3277) <=> stearate (s_1449)  (cytoplasm)

13. phosphatidylglycerol transport
   phosphatidylglycerol backbone (s_3736) => phosphatidylglycerol backbone (s_3737)  (cytoplasm)
   Note: pseudo-reaction part of the SLIMEr formalism (PR #112); units in mg/gDWh

14. cardiolipin transport
   cardiolipin backbone (s_3738) => cardiolipin backbone (s_3739)  (cytoplasm)
   Note: pseudo-reaction part of the SLIMEr formalism (PR #112); units in mg/gDWh